1-acyl-sn-glycerol-3-phosphate acyltransferase epsilon (gene AGPAT5, UniProt Q9NUQ2, HMDBP03003, locus 8p23.1); also called 1-AGP acyltransferase 5, 1-AGPAT 5, 1-acylglycerol-3-phosphate O-acyltransferase 5, LPAAT-epsilon, Lysophosphatidic acid acyltransferase epsilon (part 35 of 90)

Organism: Homo sapiens

Pathways:
Cardiolipin Biosynthesis CL(i-12:0/18:2(9Z,11Z)/i-12:0/i-20:0) (SMP49244); Cardiolipin Biosynthesis CL(i-12:0/18:2(9Z,11Z)/i-12:0/i-21:0) (SMP49245); Cardiolipin Biosynthesis CL(i-12:0/18:2(9Z,11Z)/i-12:0/i-22:0) (SMP49246); Cardiolipin Biosynthesis CL(i-12:0/18:2(9Z,11Z)/i-12:0/i-24:0) (SMP49247); Cardiolipin Biosynthesis CL(i-12:0/18:2(9Z,11Z)/i-13:0/18:2(9Z,11Z)) (SMP49248); Cardiolipin Biosynthesis CL(i-12:0/18:2(9Z,11Z)/i-13:0/a-13:0) (SMP49249); Cardiolipin Biosynthesis CL(i-12:0/18:2(9Z,11Z)/i-13:0/a-15:0) (SMP49250); Cardiolipin Biosynthesis CL(i-12:0/18:2(9Z,11Z)/i-13:0/a-17:0) (SMP49251); Cardiolipin Biosynthesis CL(i-12:0/18:2(9Z,11Z)/i-13:0/a-21:0) (SMP49252); Cardiolipin Biosynthesis CL(i-12:0/18:2(9Z,11Z)/i-13:0/a-25:0) (SMP49253); Cardiolipin Biosynthesis CL(i-12:0/18:2(9Z,11Z)/i-13:0/i-12:0) (SMP49254); Cardiolipin Biosynthesis CL(i-12:0/18:2(9Z,11Z)/i-13:0/i-13:0) (SMP49255); Cardiolipin Biosynthesis CL(i-12:0/18:2(9Z,11Z)/i-13:0/i-14:0) (SMP49256); Cardiolipin Biosynthesis CL(i-12:0/18:2(9Z,11Z)/i-13:0/i-15:0) (SMP49257); Cardiolipin Biosynthesis CL(i-12:0/18:2(9Z,11Z)/i-13:0/i-16:0) (SMP49258); Cardiolipin Biosynthesis CL(i-12:0/18:2(9Z,11Z)/i-13:0/i-17:0) (SMP49259); Cardiolipin Biosynthesis CL(i-12:0/18:2(9Z,11Z)/i-13:0/i-18:0) (SMP49260); Cardiolipin Biosynthesis CL(i-12:0/18:2(9Z,11Z)/i-13:0/i-19:0) (SMP49261); Cardiolipin Biosynthesis CL(i-12:0/18:2(9Z,11Z)/i-13:0/i-20:0) (SMP49262); Cardiolipin Biosynthesis CL(i-12:0/18:2(9Z,11Z)/i-13:0/i-21:0) (SMP49263); Cardiolipin Biosynthesis CL(i-12:0/18:2(9Z,11Z)/i-13:0/i-22:0) (SMP49264); Cardiolipin Biosynthesis CL(i-12:0/18:2(9Z,11Z)/i-13:0/i-24:0) (SMP49265); Cardiolipin Biosynthesis CL(i-12:0/18:2(9Z,11Z)/i-14:0/18:2(9Z,11Z)) (SMP49266); Cardiolipin Biosynthesis CL(i-12:0/18:2(9Z,11Z)/i-14:0/a-13:0) (SMP49267); Cardiolipin Biosynthesis CL(i-12:0/18:2(9Z,11Z)/i-14:0/a-15:0) (SMP49268); Cardiolipin Biosynthesis CL(i-12:0/18:2(9Z,11Z)/i-14:0/a-17:0) (SMP49269); Cardiolipin Biosynthesis CL(i-12:0/18:2(9Z,11Z)/i-14:0/a-21:0) (SMP49270); Cardiolipin Biosynthesis CL(i-12:0/18:2(9Z,11Z)/i-14:0/a-25:0) (SMP49271); Cardiolipin Biosynthesis CL(i-12:0/18:2(9Z,11Z)/i-14:0/i-12:0) (SMP49272); Cardiolipin Biosynthesis CL(i-12:0/18:2(9Z,11Z)/i-14:0/i-13:0) (SMP49273); Cardiolipin Biosynthesis CL(i-12:0/18:2(9Z,11Z)/i-14:0/i-14:0) (SMP49274); Cardiolipin Biosynthesis CL(i-12:0/18:2(9Z,11Z)/i-14:0/i-15:0) (SMP49275); Cardiolipin Biosynthesis CL(i-12:0/18:2(9Z,11Z)/i-14:0/i-16:0) (SMP49276); Cardiolipin Biosynthesis CL(i-12:0/18:2(9Z,11Z)/i-14:0/i-17:0) (SMP49277); Cardiolipin Biosynthesis CL(i-12:0/18:2(9Z,11Z)/i-14:0/i-18:0) (SMP49278); Cardiolipin Biosynthesis CL(i-12:0/18:2(9Z,11Z)/i-14:0/i-19:0) (SMP49279); Cardiolipin Biosynthesis CL(i-12:0/18:2(9Z,11Z)/i-14:0/i-20:0) (SMP49280); Cardiolipin Biosynthesis CL(i-12:0/18:2(9Z,11Z)/i-14:0/i-21:0) (SMP49281); Cardiolipin Biosynthesis CL(i-12:0/18:2(9Z,11Z)/i-14:0/i-22:0) (SMP49282); Cardiolipin Biosynthesis CL(i-12:0/18:2(9Z,11Z)/i-14:0/i-24:0) (SMP49283); Cardiolipin Biosynthesis CL(i-12:0/18:2(9Z,11Z)/i-15:0/18:2(9Z,11Z)) (SMP49284); Cardiolipin Biosynthesis CL(i-12:0/18:2(9Z,11Z)/i-15:0/a-13:0) (SMP49285); Cardiolipin Biosynthesis CL(i-12:0/18:2(9Z,11Z)/i-15:0/a-15:0) (SMP49286); Cardiolipin Biosynthesis CL(i-12:0/18:2(9Z,11Z)/i-15:0/a-17:0) (SMP49287); Cardiolipin Biosynthesis CL(i-12:0/18:2(9Z,11Z)/i-15:0/a-21:0) (SMP49288); Cardiolipin Biosynthesis CL(i-12:0/18:2(9Z,11Z)/i-15:0/a-25:0) (SMP49289); Cardiolipin Biosynthesis CL(i-12:0/18:2(9Z,11Z)/i-15:0/i-12:0) (SMP49290); Cardiolipin Biosynthesis CL(i-12:0/18:2(9Z,11Z)/i-15:0/i-13:0) (SMP49291); Cardiolipin Biosynthesis CL(i-12:0/18:2(9Z,11Z)/i-15:0/i-14:0) (SMP49292); Cardiolipin Biosynthesis CL(i-12:0/18:2(9Z,11Z)/i-15:0/i-15:0) (SMP49293); Cardiolipin Biosynthesis CL(i-12:0/18:2(9Z,11Z)/i-15:0/i-16:0) (SMP49294); Cardiolipin Biosynthesis CL(i-12:0/18:2(9Z,11Z)/i-15:0/i-17:0) (SMP49295); Cardiolipin Biosynthesis CL(i-12:0/18:2(9Z,11Z)/i-15:0/i-18:0) (SMP49296); Cardiolipin Biosynthesis CL(i-12:0/18:2(9Z,11Z)/i-15:0/i-19:0) (SMP49297); Cardiolipin Biosynthesis CL(i-12:0/18:2(9Z,11Z)/i-15:0/i-20:0) (SMP49298); Cardiolipin Biosynthesis CL(i-12:0/18:2(9Z,11Z)/i-15:0/i-21:0) (SMP49299); Cardiolipin Biosynthesis CL(i-12:0/18:2(9Z,11Z)/i-15:0/i-22:0) (SMP49300); Cardiolipin Biosynthesis CL(i-12:0/18:2(9Z,11Z)/i-15:0/i-24:0) (SMP49301); Cardiolipin Biosynthesis CL(i-12:0/18:2(9Z,11Z)/i-16:0/18:2(9Z,11Z)) (SMP49302); Cardiolipin Biosynthesis CL(i-12:0/18:2(9Z,11Z)/i-16:0/a-13:0) (SMP49303); Cardiolipin Biosynthesis CL(i-12:0/18:2(9Z,11Z)/i-16:0/a-15:0) (SMP49304); Cardiolipin Biosynthesis CL(i-12:0/18:2(9Z,11Z)/i-16:0/a-17:0) (SMP49305); Cardiolipin Biosynthesis CL(i-12:0/18:2(9Z,11Z)/i-16:0/a-21:0) (SMP49306); Cardiolipin Biosynthesis CL(i-12:0/18:2(9Z,11Z)/i-16:0/a-25:0) (SMP49307); Cardiolipin Biosynthesis CL(i-12:0/18:2(9Z,11Z)/i-16:0/i-12:0) (SMP49308); Cardiolipin Biosynthesis CL(i-12:0/18:2(9Z,11Z)/i-16:0/i-13:0) (SMP49309); Cardiolipin Biosynthesis CL(i-12:0/18:2(9Z,11Z)/i-16:0/i-14:0) (SMP49310); Cardiolipin Biosynthesis CL(i-12:0/18:2(9Z,11Z)/i-16:0/i-15:0) (SMP49311); Cardiolipin Biosynthesis CL(i-12:0/18:2(9Z,11Z)/i-16:0/i-16:0) (SMP49312); Cardiolipin Biosynthesis CL(i-12:0/18:2(9Z,11Z)/i-16:0/i-17:0) (SMP49313); Cardiolipin Biosynthesis CL(i-12:0/18:2(9Z,11Z)/i-16:0/i-18:0) (SMP49314); Cardiolipin Biosynthesis CL(i-12:0/18:2(9Z,11Z)/i-16:0/i-19:0) (SMP49315); Cardiolipin Biosynthesis CL(i-12:0/18:2(9Z,11Z)/i-16:0/i-20:0) (SMP49316); Cardiolipin Biosynthesis CL(i-12:0/18:2(9Z,11Z)/i-16:0/i-21:0) (SMP49317); Cardiolipin Biosynthesis CL(i-12:0/18:2(9Z,11Z)/i-16:0/i-22:0) (SMP49318); Cardiolipin Biosynthesis CL(i-12:0/18:2(9Z,11Z)/i-16:0/i-24:0) (SMP49319); Cardiolipin Biosynthesis CL(i-12:0/18:2(9Z,11Z)/i-17:0/18:2(9Z,11Z)) (SMP49320); Cardiolipin Biosynthesis CL(i-12:0/18:2(9Z,11Z)/i-17:0/a-13:0) (SMP49321); Cardiolipin Biosynthesis CL(i-12:0/18:2(9Z,11Z)/i-17:0/a-15:0) (SMP49322); Cardiolipin Biosynthesis CL(i-12:0/18:2(9Z,11Z)/i-17:0/a-17:0) (SMP49323); Cardiolipin Biosynthesis CL(i-12:0/18:2(9Z,11Z)/i-17:0/a-21:0) (SMP49324); Cardiolipin Biosynthesis CL(i-12:0/18:2(9Z,11Z)/i-17:0/a-25:0) (SMP49325); Cardiolipin Biosynthesis CL(i-12:0/18:2(9Z,11Z)/i-17:0/i-12:0) (SMP49326); Cardiolipin Biosynthesis CL(i-12:0/18:2(9Z,11Z)/i-17:0/i-13:0) (SMP49327); Cardiolipin Biosynthesis CL(i-12:0/18:2(9Z,11Z)/i-17:0/i-14:0) (SMP49328); Cardiolipin Biosynthesis CL(i-12:0/18:2(9Z,11Z)/i-17:0/i-15:0) (SMP49329); Cardiolipin Biosynthesis CL(i-12:0/18:2(9Z,11Z)/i-17:0/i-16:0) (SMP49330); Cardiolipin Biosynthesis CL(i-12:0/18:2(9Z,11Z)/i-17:0/i-17:0) (SMP49331); Cardiolipin Biosynthesis CL(i-12:0/18:2(9Z,11Z)/i-17:0/i-18:0) (SMP49332); Cardiolipin Biosynthesis CL(i-12:0/18:2(9Z,11Z)/i-17:0/i-19:0) (SMP49333); Cardiolipin Biosynthesis CL(i-12:0/18:2(9Z,11Z)/i-17:0/i-20:0) (SMP49334); Cardiolipin Biosynthesis CL(i-12:0/18:2(9Z,11Z)/i-17:0/i-21:0) (SMP49335); Cardiolipin Biosynthesis CL(i-12:0/18:2(9Z,11Z)/i-17:0/i-22:0) (SMP49336); Cardiolipin Biosynthesis CL(i-12:0/18:2(9Z,11Z)/i-17:0/i-24:0) (SMP49337); Cardiolipin Biosynthesis CL(i-12:0/18:2(9Z,11Z)/i-18:0/18:2(9Z,11Z)) (SMP49338); Cardiolipin Biosynthesis CL(i-12:0/18:2(9Z,11Z)/i-18:0/a-13:0) (SMP49339); Cardiolipin Biosynthesis CL(i-12:0/18:2(9Z,11Z)/i-18:0/a-15:0) (SMP49340); Cardiolipin Biosynthesis CL(i-12:0/18:2(9Z,11Z)/i-18:0/a-17:0) (SMP49341); Cardiolipin Biosynthesis CL(i-12:0/18:2(9Z,11Z)/i-18:0/a-21:0) (SMP49342); Cardiolipin Biosynthesis CL(i-12:0/18:2(9Z,11Z)/i-18:0/a-25:0) (SMP49343); Cardiolipin Biosynthesis CL(i-12:0/18:2(9Z,11Z)/i-18:0/i-12:0) (SMP49344); Cardiolipin Biosynthesis CL(i-12:0/18:2(9Z,11Z)/i-18:0/i-13:0) (SMP49345); Cardiolipin Biosynthesis CL(i-12:0/18:2(9Z,11Z)/i-18:0/i-14:0) (SMP49346); Cardiolipin Biosynthesis CL(i-12:0/18:2(9Z,11Z)/i-18:0/i-15:0) (SMP49347); Cardiolipin Biosynthesis CL(i-12:0/18:2(9Z,11Z)/i-18:0/i-16:0) (SMP49348); Cardiolipin Biosynthesis CL(i-12:0/18:2(9Z,11Z)/i-18:0/i-17:0) (SMP49349); Cardiolipin Biosynthesis CL(i-12:0/18:2(9Z,11Z)/i-18:0/i-18:0) (SMP49350); Cardiolipin Biosynthesis CL(i-12:0/18:2(9Z,11Z)/i-18:0/i-19:0) (SMP49351); Cardiolipin Biosynthesis CL(i-12:0/18:2(9Z,11Z)/i-18:0/i-20:0) (SMP49352); Cardiolipin Biosynthesis CL(i-12:0/18:2(9Z,11Z)/i-18:0/i-21:0) (SMP49353); Cardiolipin Biosynthesis CL(i-12:0/18:2(9Z,11Z)/i-18:0/i-22:0) (SMP49354); Cardiolipin Biosynthesis CL(i-12:0/18:2(9Z,11Z)/i-18:0/i-24:0) (SMP49355); Cardiolipin Biosynthesis CL(i-12:0/18:2(9Z,11Z)/i-19:0/18:2(9Z,11Z)) (SMP49356); Cardiolipin Biosynthesis CL(i-12:0/18:2(9Z,11Z)/i-19:0/a-13:0) (SMP49357); Cardiolipin Biosynthesis CL(i-12:0/18:2(9Z,11Z)/i-19:0/a-15:0) (SMP49358); Cardiolipin Biosynthesis CL(i-12:0/18:2(9Z,11Z)/i-19:0/a-17:0) (SMP49359); Cardiolipin Biosynthesis CL(i-12:0/18:2(9Z,11Z)/i-19:0/a-21:0) (SMP49360); Cardiolipin Biosynthesis CL(i-12:0/18:2(9Z,11Z)/i-19:0/a-25:0) (SMP49361); Cardiolipin Biosynthesis CL(i-12:0/18:2(9Z,11Z)/i-19:0/i-12:0) (SMP49362); Cardiolipin Biosynthesis CL(i-12:0/18:2(9Z,11Z)/i-19:0/i-13:0) (SMP49363); Cardiolipin Biosynthesis CL(i-12:0/18:2(9Z,11Z)/i-19:0/i-14:0) (SMP49364); Cardiolipin Biosynthesis CL(i-12:0/18:2(9Z,11Z)/i-19:0/i-15:0) (SMP49365); Cardiolipin Biosynthesis CL(i-12:0/18:2(9Z,11Z)/i-19:0/i-16:0) (SMP49366); Cardiolipin Biosynthesis CL(i-12:0/18:2(9Z,11Z)/i-19:0/i-17:0) (SMP49367); Cardiolipin Biosynthesis CL(i-12:0/18:2(9Z,11Z)/i-19:0/i-18:0) (SMP49368); Cardiolipin Biosynthesis CL(i-12:0/18:2(9Z,11Z)/i-19:0/i-19:0) (SMP49369); Cardiolipin Biosynthesis CL(i-12:0/18:2(9Z,11Z)/i-19:0/i-20:0) (SMP49370); Cardiolipin Biosynthesis CL(i-12:0/18:2(9Z,11Z)/i-19:0/i-21:0) (SMP49371); Cardiolipin Biosynthesis CL(i-12:0/18:2(9Z,11Z)/i-19:0/i-22:0) (SMP49372); Cardiolipin Biosynthesis CL(i-12:0/18:2(9Z,11Z)/i-19:0/i-24:0) (SMP49373); Cardiolipin Biosynthesis CL(i-12:0/18:2(9Z,11Z)/i-20:0/18:2(9Z,11Z)) (SMP49374); Cardiolipin Biosynthesis CL(i-12:0/18:2(9Z,11Z)/i-20:0/a-13:0) (SMP49375); Cardiolipin Biosynthesis CL(i-12:0/18:2(9Z,11Z)/i-20:0/a-15:0) (SMP49376); Cardiolipin Biosynthesis CL(i-12:0/18:2(9Z,11Z)/i-20:0/a-17:0) (SMP49377); Cardiolipin Biosynthesis CL(i-12:0/18:2(9Z,11Z)/i-20:0/a-21:0) (SMP49378); Cardiolipin Biosynthesis CL(i-12:0/18:2(9Z,11Z)/i-20:0/a-25:0) (SMP49379); Cardiolipin Biosynthesis CL(i-12:0/18:2(9Z,11Z)/i-20:0/i-12:0) (SMP49380); Cardiolipin Biosynthesis CL(i-12:0/18:2(9Z,11Z)/i-20:0/i-13:0) (SMP49381); Cardiolipin Biosynthesis CL(i-12:0/18:2(9Z,11Z)/i-20:0/i-14:0) (SMP49382); Cardiolipin Biosynthesis CL(i-12:0/18:2(9Z,11Z)/i-20:0/i-15:0) (SMP49383); Cardiolipin Biosynthesis CL(i-12:0/18:2(9Z,11Z)/i-20:0/i-16:0) (SMP49384); Cardiolipin Biosynthesis CL(i-12:0/18:2(9Z,11Z)/i-20:0/i-17:0) (SMP49385); Cardiolipin Biosynthesis CL(i-12:0/18:2(9Z,11Z)/i-20:0/i-18:0) (SMP49386); Cardiolipin Biosynthesis CL(i-12:0/18:2(9Z,11Z)/i-20:0/i-19:0) (SMP49387); Cardiolipin Biosynthesis CL(i-12:0/18:2(9Z,11Z)/i-20:0/i-20:0) (SMP49388); Cardiolipin Biosynthesis CL(i-12:0/18:2(9Z,11Z)/i-20:0/i-21:0) (SMP49389); Cardiolipin Biosynthesis CL(i-12:0/18:2(9Z,11Z)/i-20:0/i-22:0) (SMP49390); Cardiolipin Biosynthesis CL(i-12:0/18:2(9Z,11Z)/i-20:0/i-24:0) (SMP49391); Cardiolipin Biosynthesis CL(i-12:0/18:2(9Z,11Z)/i-21:0/18:2(9Z,11Z)) (SMP49392); Cardiolipin Biosynthesis CL(i-12:0/18:2(9Z,11Z)/i-21:0/a-13:0) (SMP49393); Cardiolipin Biosynthesis CL(i-12:0/18:2(9Z,11Z)/i-21:0/a-15:0) (SMP49394); Cardiolipin Biosynthesis CL(i-12:0/18:2(9Z,11Z)/i-21:0/a-17:0) (SMP49395); Cardiolipin Biosynthesis CL(i-12:0/18:2(9Z,11Z)/i-21:0/a-21:0) (SMP49396); Cardiolipin Biosynthesis CL(i-12:0/18:2(9Z,11Z)/i-21:0/a-25:0) (SMP49397); Cardiolipin Biosynthesis CL(i-12:0/18:2(9Z,11Z)/i-21:0/i-12:0) (SMP49398); Cardiolipin Biosynthesis CL(i-12:0/18:2(9Z,11Z)/i-21:0/i-13:0) (SMP49399); Cardiolipin Biosynthesis CL(i-12:0/18:2(9Z,11Z)/i-21:0/i-14:0) (SMP49400); Cardiolipin Biosynthesis CL(i-12:0/18:2(9Z,11Z)/i-21:0/i-15:0) (SMP49401); Cardiolipin Biosynthesis CL(i-12:0/18:2(9Z,11Z)/i-21:0/i-16:0) (SMP49402); Cardiolipin Biosynthesis CL(i-12:0/18:2(9Z,11Z)/i-21:0/i-17:0) (SMP49403); Cardiolipin Biosynthesis CL(i-12:0/18:2(9Z,11Z)/i-21:0/i-18:0) (SMP49404); Cardiolipin Biosynthesis CL(i-12:0/18:2(9Z,11Z)/i-21:0/i-19:0) (SMP49405); Cardiolipin Biosynthesis CL(i-12:0/18:2(9Z,11Z)/i-21:0/i-20:0) (SMP49406); Cardiolipin Biosynthesis CL(i-12:0/18:2(9Z,11Z)/i-21:0/i-21:0) (SMP49407); Cardiolipin Biosynthesis CL(i-12:0/18:2(9Z,11Z)/i-21:0/i-22:0) (SMP49408); Cardiolipin Biosynthesis CL(i-12:0/18:2(9Z,11Z)/i-21:0/i-24:0) (SMP49409); Cardiolipin Biosynthesis CL(i-12:0/18:2(9Z,11Z)/i-22:0/18:2(9Z,11Z)) (SMP49410); Cardiolipin Biosynthesis CL(i-12:0/18:2(9Z,11Z)/i-22:0/a-13:0) (SMP49411); Cardiolipin Biosynthesis CL(i-12:0/18:2(9Z,11Z)/i-22:0/a-15:0) (SMP49412); Cardiolipin Biosynthesis CL(i-12:0/18:2(9Z,11Z)/i-22:0/a-17:0) (SMP49413); Cardiolipin Biosynthesis CL(i-12:0/18:2(9Z,11Z)/i-22:0/a-21:0) (SMP49414); Cardiolipin Biosynthesis CL(i-12:0/18:2(9Z,11Z)/i-22:0/a-25:0) (SMP49415); Cardiolipin Biosynthesis CL(i-12:0/18:2(9Z,11Z)/i-22:0/i-12:0) (SMP49416); Cardiolipin Biosynthesis CL(i-12:0/18:2(9Z,11Z)/i-22:0/i-13:0) (SMP49417); Cardiolipin Biosynthesis CL(i-12:0/18:2(9Z,11Z)/i-22:0/i-14:0) (SMP49418); Cardiolipin Biosynthesis CL(i-12:0/18:2(9Z,11Z)/i-22:0/i-15:0) (SMP49419); Cardiolipin Biosynthesis CL(i-12:0/18:2(9Z,11Z)/i-22:0/i-16:0) (SMP49420); Cardiolipin Biosynthesis CL(i-12:0/18:2(9Z,11Z)/i-22:0/i-17:0) (SMP49421); Cardiolipin Biosynthesis CL(i-12:0/18:2(9Z,11Z)/i-22:0/i-18:0) (SMP49422); Cardiolipin Biosynthesis CL(i-12:0/18:2(9Z,11Z)/i-22:0/i-19:0) (SMP49423); Cardiolipin Biosynthesis CL(i-12:0/18:2(9Z,11Z)/i-22:0/i-20:0) (SMP49424); Cardiolipin Biosynthesis CL(i-12:0/18:2(9Z,11Z)/i-22:0/i-21:0) (SMP49425); Cardiolipin Biosynthesis CL(i-12:0/18:2(9Z,11Z)/i-22:0/i-22:0) (SMP49426); Cardiolipin Biosynthesis CL(i-12:0/18:2(9Z,11Z)/i-22:0/i-24:0) (SMP49427); Cardiolipin Biosynthesis CL(i-12:0/18:2(9Z,11Z)/i-24:0/18:2(9Z,11Z)) (SMP49428); Cardiolipin Biosynthesis CL(i-12:0/18:2(9Z,11Z)/i-24:0/a-13:0) (SMP49429); Cardiolipin Biosynthesis CL(i-12:0/18:2(9Z,11Z)/i-24:0/a-15:0) (SMP49430); Cardiolipin Biosynthesis CL(i-12:0/18:2(9Z,11Z)/i-24:0/a-17:0) (SMP49431); Cardiolipin Biosynthesis CL(i-12:0/18:2(9Z,11Z)/i-24:0/a-21:0) (SMP49432); Cardiolipin Biosynthesis CL(i-12:0/18:2(9Z,11Z)/i-24:0/a-25:0) (SMP49433); Cardiolipin Biosynthesis CL(i-12:0/18:2(9Z,11Z)/i-24:0/i-12:0) (SMP49434); Cardiolipin Biosynthesis CL(i-12:0/18:2(9Z,11Z)/i-24:0/i-13:0) (SMP49435); Cardiolipin Biosynthesis CL(i-12:0/18:2(9Z,11Z)/i-24:0/i-14:0) (SMP49436); Cardiolipin Biosynthesis CL(i-12:0/18:2(9Z,11Z)/i-24:0/i-15:0) (SMP49437); Cardiolipin Biosynthesis CL(i-12:0/18:2(9Z,11Z)/i-24:0/i-16:0) (SMP49438); Cardiolipin Biosynthesis CL(i-12:0/18:2(9Z,11Z)/i-24:0/i-17:0) (SMP49439); Cardiolipin Biosynthesis CL(i-12:0/18:2(9Z,11Z)/i-24:0/i-18:0) (SMP49440); Cardiolipin Biosynthesis CL(i-12:0/18:2(9Z,11Z)/i-24:0/i-19:0) (SMP49441); Cardiolipin Biosynthesis CL(i-12:0/18:2(9Z,11Z)/i-24:0/i-20:0) (SMP49442); Cardiolipin Biosynthesis CL(i-12:0/18:2(9Z,11Z)/i-24:0/i-21:0) (SMP49443); Cardiolipin Biosynthesis CL(i-12:0/18:2(9Z,11Z)/i-24:0/i-22:0) (SMP49444); Cardiolipin Biosynthesis CL(i-12:0/18:2(9Z,11Z)/i-24:0/i-24:0) (SMP49445); Cardiolipin Biosynthesis CL(i-12:0/a-13:0/18:2(9Z,11Z)/18:2(9Z,11Z)) (SMP49446); Cardiolipin Biosynthesis CL(i-12:0/a-13:0/18:2(9Z,11Z)/a-13:0) (SMP49447); Cardiolipin Biosynthesis CL(i-12:0/a-13:0/18:2(9Z,11Z)/a-15:0) (SMP49448); Cardiolipin Biosynthesis CL(i-12:0/a-13:0/18:2(9Z,11Z)/a-17:0) (SMP49449); Cardiolipin Biosynthesis CL(i-12:0/a-13:0/18:2(9Z,11Z)/a-21:0) (SMP49450); Cardiolipin Biosynthesis CL(i-12:0/a-13:0/18:2(9Z,11Z)/a-25:0) (SMP49451); Cardiolipin Biosynthesis CL(i-12:0/a-13:0/18:2(9Z,11Z)/i-12:0) (SMP49452); Cardiolipin Biosynthesis CL(i-12:0/a-13:0/18:2(9Z,11Z)/i-13:0) (SMP49453); Cardiolipin Biosynthesis CL(i-12:0/a-13:0/18:2(9Z,11Z)/i-14:0) (SMP49454); Cardiolipin Biosynthesis CL(i-12:0/a-13:0/18:2(9Z,11Z)/i-15:0) (SMP49455); Cardiolipin Biosynthesis CL(i-12:0/a-13:0/18:2(9Z,11Z)/i-16:0) (SMP49456); Cardiolipin Biosynthesis CL(i-12:0/a-13:0/18:2(9Z,11Z)/i-17:0) (SMP49457); Cardiolipin Biosynthesis CL(i-12:0/a-13:0/18:2(9Z,11Z)/i-18:0) (SMP49458); Cardiolipin Biosynthesis CL(i-12:0/a-13:0/18:2(9Z,11Z)/i-19:0) (SMP49459); Cardiolipin Biosynthesis CL(i-12:0/a-13:0/18:2(9Z,11Z)/i-20:0) (SMP49460); Cardiolipin Biosynthesis CL(i-12:0/a-13:0/18:2(9Z,11Z)/i-21:0) (SMP49461); Cardiolipin Biosynthesis CL(i-12:0/a-13:0/18:2(9Z,11Z)/i-22:0) (SMP49462); Cardiolipin Biosynthesis CL(i-12:0/a-13:0/18:2(9Z,11Z)/i-24:0) (SMP49463); Cardiolipin Biosynthesis CL(i-12:0/a-13:0/a-13:0/18:2(9Z,11Z)) (SMP49464); Cardiolipin Biosynthesis CL(i-12:0/a-13:0/a-13:0/a-13:0) (SMP49465); Cardiolipin Biosynthesis CL(i-12:0/a-13:0/a-13:0/a-15:0) (SMP49466); Cardiolipin Biosynthesis CL(i-12:0/a-13:0/a-13:0/a-17:0) (SMP49467); Cardiolipin Biosynthesis CL(i-12:0/a-13:0/a-13:0/a-21:0) (SMP49468); Cardiolipin Biosynthesis CL(i-12:0/a-13:0/a-13:0/a-25:0) (SMP49469); Cardiolipin Biosynthesis CL(i-12:0/a-13:0/a-13:0/i-12:0) (SMP49470); Cardiolipin Biosynthesis CL(i-12:0/a-13:0/a-13:0/i-13:0) (SMP49471); Cardiolipin Biosynthesis CL(i-12:0/a-13:0/a-13:0/i-14:0) (SMP49472); Cardiolipin Biosynthesis CL(i-12:0/a-13:0/a-13:0/i-15:0) (SMP49473); Cardiolipin Biosynthesis CL(i-12:0/a-13:0/a-13:0/i-16:0) (SMP49474); Cardiolipin Biosynthesis CL(i-12:0/a-13:0/a-13:0/i-17:0) (SMP49475); Cardiolipin Biosynthesis CL(i-12:0/a-13:0/a-13:0/i-18:0) (SMP49476); Cardiolipin Biosynthesis CL(i-12:0/a-13:0/a-13:0/i-19:0) (SMP49477); Cardiolipin Biosynthesis CL(i-12:0/a-13:0/a-13:0/i-20:0) (SMP49478); Cardiolipin Biosynthesis CL(i-12:0/a-13:0/a-13:0/i-21:0) (SMP49479); Cardiolipin Biosynthesis CL(i-12:0/a-13:0/a-13:0/i-22:0) (SMP49480); Cardiolipin Biosynthesis CL(i-12:0/a-13:0/a-13:0/i-24:0) (SMP49481); Cardiolipin Biosynthesis CL(i-12:0/a-13:0/a-15:0/18:2(9Z,11Z)) (SMP49482); Cardiolipin Biosynthesis CL(i-12:0/a-13:0/a-15:0/a-13:0) (SMP49483); Cardiolipin Biosynthesis CL(i-12:0/a-13:0/a-15:0/a-15:0) (SMP49484); Cardiolipin Biosynthesis CL(i-12:0/a-13:0/a-15:0/a-17:0) (SMP49485); Cardiolipin Biosynthesis CL(i-12:0/a-13:0/a-15:0/a-21:0) (SMP49486); Cardiolipin Biosynthesis CL(i-12:0/a-13:0/a-15:0/a-25:0) (SMP49487); Cardiolipin Biosynthesis CL(i-12:0/a-13:0/a-15:0/i-12:0) (SMP49488); Cardiolipin Biosynthesis CL(i-12:0/a-13:0/a-15:0/i-13:0) (SMP49489); Cardiolipin Biosynthesis CL(i-12:0/a-13:0/a-15:0/i-14:0) (SMP49490); Cardiolipin Biosynthesis CL(i-12:0/a-13:0/a-15:0/i-15:0) (SMP49491); Cardiolipin Biosynthesis CL(i-12:0/a-13:0/a-15:0/i-16:0) (SMP49492); Cardiolipin Biosynthesis CL(i-12:0/a-13:0/a-15:0/i-17:0) (SMP49493); Cardiolipin Biosynthesis CL(i-12:0/a-13:0/a-15:0/i-18:0) (SMP49494); Cardiolipin Biosynthesis CL(i-12:0/a-13:0/a-15:0/i-19:0) (SMP49495); Cardiolipin Biosynthesis CL(i-12:0/a-13:0/a-15:0/i-20:0) (SMP49496); Cardiolipin Biosynthesis CL(i-12:0/a-13:0/a-15:0/i-21:0) (SMP49497); Cardiolipin Biosynthesis CL(i-12:0/a-13:0/a-15:0/i-22:0) (SMP49498); Cardiolipin Biosynthesis CL(i-12:0/a-13:0/a-15:0/i-24:0) (SMP49499); Cardiolipin Biosynthesis CL(i-12:0/a-13:0/a-17:0/18:2(9Z,11Z)) (SMP49500); Cardiolipin Biosynthesis CL(i-12:0/a-13:0/a-17:0/a-13:0) (SMP49501); Cardiolipin Biosynthesis CL(i-12:0/a-13:0/a-17:0/a-15:0) (SMP49502); Cardiolipin Biosynthesis CL(i-12:0/a-13:0/a-17:0/a-17:0) (SMP49503); Cardiolipin Biosynthesis CL(i-12:0/a-13:0/a-17:0/a-21:0) (SMP49504); Cardiolipin Biosynthesis CL(i-12:0/a-13:0/a-17:0/a-25:0) (SMP49505); Cardiolipin Biosynthesis CL(i-12:0/a-13:0/a-17:0/i-12:0) (SMP49506); Cardiolipin Biosynthesis CL(i-12:0/a-13:0/a-17:0/i-13:0) (SMP49507); Cardiolipin Biosynthesis CL(i-12:0/a-13:0/a-17:0/i-14:0) (SMP49508); Cardiolipin Biosynthesis CL(i-12:0/a-13:0/a-17:0/i-15:0) (SMP49509); Cardiolipin Biosynthesis CL(i-12:0/a-13:0/a-17:0/i-16:0) (SMP49510); Cardiolipin Biosynthesis CL(i-12:0/a-13:0/a-17:0/i-17:0) (SMP49511); Cardiolipin Biosynthesis CL(i-12:0/a-13:0/a-17:0/i-18:0) (SMP49512); Cardiolipin Biosynthesis CL(i-12:0/a-13:0/a-17:0/i-19:0) (SMP49513); Cardiolipin Biosynthesis CL(i-12:0/a-13:0/a-17:0/i-20:0) (SMP49514); Cardiolipin Biosynthesis CL(i-12:0/a-13:0/a-17:0/i-21:0) (SMP49515); Cardiolipin Biosynthesis CL(i-12:0/a-13:0/a-17:0/i-22:0) (SMP49516); Cardiolipin Biosynthesis CL(i-12:0/a-13:0/a-17:0/i-24:0) (SMP49517); Cardiolipin Biosynthesis CL(i-12:0/a-13:0/a-21:0/18:2(9Z,11Z)) (SMP49518); Cardiolipin Biosynthesis CL(i-12:0/a-13:0/a-21:0/a-13:0) (SMP49519); Cardiolipin Biosynthesis CL(i-12:0/a-13:0/a-21:0/a-15:0) (SMP49520); Cardiolipin Biosynthesis CL(i-12:0/a-13:0/a-21:0/a-17:0) (SMP49521); Cardiolipin Biosynthesis CL(i-12:0/a-13:0/a-21:0/a-21:0) (SMP49522); Cardiolipin Biosynthesis CL(i-12:0/a-13:0/a-21:0/a-25:0) (SMP49523); Cardiolipin Biosynthesis CL(i-12:0/a-13:0/a-21:0/i-12:0) (SMP49524); Cardiolipin Biosynthesis CL(i-12:0/a-13:0/a-21:0/i-13:0) (SMP49525); Cardiolipin Biosynthesis CL(i-12:0/a-13:0/a-21:0/i-14:0) (SMP49526); Cardiolipin Biosynthesis CL(i-12:0/a-13:0/a-21:0/i-15:0) (SMP49527); Cardiolipin Biosynthesis CL(i-12:0/a-13:0/a-21:0/i-16:0) (SMP49528); Cardiolipin Biosynthesis CL(i-12:0/a-13:0/a-21:0/i-17:0) (SMP49529); Cardiolipin Biosynthesis CL(i-12:0/a-13:0/a-21:0/i-18:0) (SMP49530); Cardiolipin Biosynthesis CL(i-12:0/a-13:0/a-21:0/i-19:0) (SMP49531); Cardiolipin Biosynthesis CL(i-12:0/a-13:0/a-21:0/i-20:0) (SMP49532); Cardiolipin Biosynthesis CL(i-12:0/a-13:0/a-21:0/i-21:0) (SMP49533); Cardiolipin Biosynthesis CL(i-12:0/a-13:0/a-21:0/i-22:0) (SMP49534); Cardiolipin Biosynthesis CL(i-12:0/a-13:0/a-21:0/i-24:0) (SMP49535); Cardiolipin Biosynthesis CL(i-12:0/a-13:0/a-25:0/18:2(9Z,11Z)) (SMP49536); Cardiolipin Biosynthesis CL(i-12:0/a-13:0/a-25:0/a-13:0) (SMP49537); Cardiolipin Biosynthesis CL(i-12:0/a-13:0/a-25:0/a-15:0) (SMP49538); Cardiolipin Biosynthesis CL(i-12:0/a-13:0/a-25:0/a-17:0) (SMP49539); Cardiolipin Biosynthesis CL(i-12:0/a-13:0/a-25:0/a-21:0) (SMP49540); Cardiolipin Biosynthesis CL(i-12:0/a-13:0/a-25:0/a-25:0) (SMP49541); Cardiolipin Biosynthesis CL(i-12:0/a-13:0/a-25:0/i-12:0) (SMP49542); Cardiolipin Biosynthesis CL(i-12:0/a-13:0/a-25:0/i-13:0) (SMP49543); Cardiolipin Biosynthesis CL(i-12:0/a-13:0/a-25:0/i-14:0) (SMP49544); Cardiolipin Biosynthesis CL(i-12:0/a-13:0/a-25:0/i-15:0) (SMP49545); Cardiolipin Biosynthesis CL(i-12:0/a-13:0/a-25:0/i-16:0) (SMP49546); Cardiolipin Biosynthesis CL(i-12:0/a-13:0/a-25:0/i-17:0) (SMP49547); Cardiolipin Biosynthesis CL(i-12:0/a-13:0/a-25:0/i-18:0) (SMP49548); Cardiolipin Biosynthesis CL(i-12:0/a-13:0/a-25:0/i-19:0) (SMP49549); Cardiolipin Biosynthesis CL(i-12:0/a-13:0/a-25:0/i-20:0) (SMP49550); Cardiolipin Biosynthesis CL(i-12:0/a-13:0/a-25:0/i-21:0) (SMP49551); Cardiolipin Biosynthesis CL(i-12:0/a-13:0/a-25:0/i-22:0) (SMP49552); Cardiolipin Biosynthesis CL(i-12:0/a-13:0/a-25:0/i-24:0) (SMP49553); Cardiolipin Biosynthesis CL(i-12:0/a-13:0/i-12:0/18:2(9Z,11Z)) (SMP49554); Cardiolipin Biosynthesis CL(i-12:0/a-13:0/i-12:0/a-13:0) (SMP49555); Cardiolipin Biosynthesis CL(i-12:0/a-13:0/i-12:0/a-15:0) (SMP49556); Cardiolipin Biosynthesis CL(i-12:0/a-13:0/i-12:0/a-17:0) (SMP49557); Cardiolipin Biosynthesis CL(i-12:0/a-13:0/i-12:0/a-21:0) (SMP49558); Cardiolipin Biosynthesis CL(i-12:0/a-13:0/i-12:0/a-25:0) (SMP49559); Cardiolipin Biosynthesis CL(i-12:0/a-13:0/i-12:0/i-12:0) (SMP49560); Cardiolipin Biosynthesis CL(i-12:0/a-13:0/i-12:0/i-13:0) (SMP49561); Cardiolipin Biosynthesis CL(i-12:0/a-13:0/i-12:0/i-14:0) (SMP49562); Cardiolipin Biosynthesis CL(i-12:0/a-13:0/i-12:0/i-15:0) (SMP49563)